De Novo Triacylglycerol Biosynthesis TG(22:0/18:3(6Z,9Z,12Z)/20:3(8Z,11Z,14Z)) (SMP0036166, PW037068)

Organism: Homo sapiens
Category: Metabolic

Summary
A triglyceride (TG, triacylglycerol, TAG, or triacylglyceride) is an ester derived from glycerol and three fatty acids. Triglycerides are the main constituents of body fat in humans and other animals, as well as vegetable fat. They are also present in the blood to enable the bidirectional transference of adipose fat and blood glucose from the liver, and are a major component of human skin oils. (Wikipedia) De novo biosynthesis of triglycerides is also known as the phosphatidic acid pathway, and it is mainly associated with the liver and adipose tissue. All membrane-localized enzymes are coloured dark green in the image. First, dihydroxyacetone phosphate (or glycerone phosphate) from glycolysis is used by the cytosolic enzyme glycerol-3-phosphate dehydrogenase [NAD(+)] to synthesize sn-glycerol 3-phosphate. Second, the mitochondrial outer membrane enzyme glycerol-3-phosphate acyltransferase esterifies an acyl-group to the sn-1 position of sn-glycerol 3-phosphate to form 1-acyl-sn-glycerol 3-phosphate (lysophosphatidic acid or LPA). The next three steps are localized to the endoplasmic reticulum membrane. The enzyme 1-acyl-sn-glycerol-3-phosphate acyltransferase converts LPA into phosphatidic acid (1,2-diacyl-sn-glycerol 3-phosphate) by esterifying an acyl-group to the sn-2 position of the glycerol backbone. Next, magnesium-dependent phosphatidate phosphatase catalyzes the conversion of phosphatidic acid into diacylglycerol. Last, the enzyme diacylglycerol O-acyltransferase synthesizes triacylglycerol from diacylglycerol and a fatty acyl-CoA.

Proteins
Glycerol-3-phosphate acyltransferase 1, mitochondrial (GPAM, Q9HCL2); Glycerol-3-phosphate dehydrogenase [NAD(+)], cytoplasmic (GPD1, P21695); 1-acyl-sn-glycerol-3-phosphate acyltransferase alpha (AGPAT1, Q99943); Diacylglycerol O-acyltransferase 1 (DGAT1, O75907); Phosphatidate phosphatase LPIN1 (LPIN1, Q14693)

Metabolites
Coenzyme A; DG(22:0/18:3(6Z,9Z,12Z)/0:0); Dihomo-gamma-Linolenoyl-CoA; Dihydroxyacetone phosphate; Docosanoyl-CoA; Glycerol 3-phosphate; Hydrogen Ion; LPA(22:0/0:0); NAD; NADH; PA(22:0/18:3(6Z,9Z,12Z)); Phosphate; TG(22:0/18:3(6Z,9Z,12Z)/20:3(8Z,11Z,14Z)); Water; gamma-Linolenoyl-CoA

Steps
1. NADH + Dihydroxyacetone phosphate + Hydrogen Ion => NAD + Glycerol 3-phosphate; enzyme: Glycerol-3-phosphate dehydrogenase [NAD(+)], cytoplasmic (GPD1)
2. Docosanoyl-CoA + Glycerol 3-phosphate => Coenzyme A + LPA(22:0/0:0); enzyme: Glycerol-3-phosphate acyltransferase 1, mitochondrial (GPAM)
3. gamma-Linolenoyl-CoA + LPA(22:0/0:0) => Coenzyme A + PA(22:0/18:3(6Z,9Z,12Z)); enzyme: 1-acyl-sn-glycerol-3-phosphate acyltransferase alpha (AGPAT1)
4. PA(22:0/18:3(6Z,9Z,12Z)) + Water => DG(22:0/18:3(6Z,9Z,12Z)/0:0) + Phosphate; enzyme: Phosphatidate phosphatase LPIN1 (LPIN1)
5. Dihomo-gamma-Linolenoyl-CoA + DG(22:0/18:3(6Z,9Z,12Z)/0:0) => TG(22:0/18:3(6Z,9Z,12Z)/20:3(8Z,11Z,14Z)) + Coenzyme A; enzyme: Diacylglycerol O-acyltransferase 1 (DGAT1)

Linked pathways
Glycolysis via Dihydroxyacetone phosphate

References
PMID 18238778, PMID 21873652, PMID 16214399, PMID 8944226, PMID 24549054, PMID 7772607, PMID 14702039, PMID 17974005